Butanoate metabolism in Enterococcus faecalis B2670
Subsystem of AGORA2 Enterococcus faecalis B2670, a genome-scale metabolic model of Enterococcus faecalis B2670, version 2.01. It holds 3 reactions and 2 genes.

- (S)-2-Acetolactate + H+ => (R)-Acetoin + CO2 in the cytosol. acetolactate decarboxylase (EC 4.1.1.5), encoded by SOG_RS08635.
- (R)-Acetoin + CoA + NAD+ <=> Acetaldehyde + Acetyl-CoA + H+ + NADH in the cytosol. acetoin dehydrogenase complex (EC 2.3.1.190), no gene assigned.
- ATP + Butyrate <=> ADP + Butanoyl phosphate in the cytosol. Butyrate kinase, reversible (EC 2.7.2.7), encoded by SOG_RS10790.

Genes: SOG_RS08635, SOG_RS10790